ROS detoxification in Helicobacter pylori HP250AFii
Subsystem of AGORA2 Helicobacter pylori HP250AFii, a genome-scale metabolic model of Helicobacter pylori HP250AFii, version 2.01. It holds 3 reactions and 6 genes.
Reactions are grouped by the subsystem they have in other AGORA2 strains.

1. Superoxide Dismutase (SPODM), EC 1.15.1.1
   2 H+ + 2 superoxide → Hydrogen peroxide + O2  (cytoplasm)
   Genes: HMPREF1438_RS02230

2. hydrogen peroxide reductase (thioredoxin) (THIORDXi), EC 1.11.1.7
   Hydrogen peroxide + Reduced thioredoxin → 2 H2O + Oxidized thioredoxin  (cytoplasm)
   Genes: HMPREF1438_RS04100 or HMPREF1438_RS05355

3. Hydrogen-Peroxide:Hydrogen-Peroxide Oxidoreductase Ec:1.11.1.6 (r0010)
   2 Hydrogen peroxide → 2 H2O + O2  (cytoplasm)
   Genes: HMPREF1438_RS00040 or WP_001949800.1 or HMPREF1438_RS04340 or HMPREF1438_RS00040 or WP_001949800.1 or HMPREF1438_RS04340

Genes: HMPREF1438_RS02230, HMPREF1438_RS04100, HMPREF1438_RS05355, HMPREF1438_RS00040, WP_001949800.1, HMPREF1438_RS04340